A KEGG organism pathway
Organism: Rickettsia prowazekii Chernikova (Prokaryotes > Bacteria > Alphaproteobacteria > Rickettsia)
Projected from a reference pathway through KEGG orthologs, so not all of it need apply to this organism.

Reaction sequence 1:
Step 1: Pyruvate + Thiamin diphosphate => 2-(alpha-Hydroxyethyl)thiamine diphosphate. Pyruvate + Thiamin diphosphate <=> 2-(alpha-Hydroxyethyl)thiamine diphosphate + CO2 (R00014, EC 1.2.4.1). Catalysed by pyruvate dehydrogenase E1 component subunit alpha: M9W_01275; pyruvate dehydrogenase E1 component subunit beta: M9W_01280.
Step 2: 2-(alpha-Hydroxyethyl)thiamine diphosphate + Enzyme N6-(lipoyl)lysine <=> [Dihydrolipoyllysine-residue acetyltransferase] S-acetyldihydrolipoyllysine + Thiamin diphosphate (R03270, EC 1.2.4.1). Catalysed by pyruvate dehydrogenase E1 component subunit alpha: M9W_01275; pyruvate dehydrogenase E1 component subunit beta: M9W_01280.
Step 3: [Dihydrolipoyllysine-residue acetyltransferase] S-acetyldihydrolipoyllysine <=> Acetyl-CoA + Enzyme N6-(dihydrolipoyl)lysine. Acetyl-CoA + Enzyme N6-(dihydrolipoyl)lysine <=> CoA + [Dihydrolipoyllysine-residue acetyltransferase] S-acetyldihydrolipoyllysine (R02569, EC 2.3.1.12). Catalysed by pyruvate dehydrogenase E2 component (dihydrolipoyllysine-residue acetyltransferase): M9W_02540.
  Alternative to steps 1-3: Pyruvate => Acetyl-CoA. Pyruvate + CoA + NAD+ <=> Acetyl-CoA + CO2 + NADH + H+ (R00209, EC 1.2.1.104). Catalysed by pyruvate dehydrogenase E1 component subunit alpha: M9W_01275; pyruvate dehydrogenase E1 component subunit beta: M9W_01280; dihydrolipoyl dehydrogenase: M9W_02235, M9W_03900; pyruvate dehydrogenase E2 component (dihydrolipoyllysine-residue acetyltransferase): M9W_02540.
Step 4: Enzyme N6-(dihydrolipoyl)lysine <=> Enzyme N6-(lipoyl)lysine. Enzyme N6-(dihydrolipoyl)lysine + NAD+ <=> Enzyme N6-(lipoyl)lysine + NADH + H+ (R07618, EC 1.8.1.4). Catalysed by dihydrolipoyl dehydrogenase: M9W_02235, M9W_03900.

Further reactions:
  Pyruvate <=> Phosphoenolpyruvate. ATP + Pyruvate + Orthophosphate <=> AMP + Phosphoenolpyruvate + Diphosphate (R00206, EC 2.7.9.1). Catalysed by pyruvate, orthophosphate dikinase: M9W_02375.

This pathway is Glycolysis / Gluconeogenesis - Rickettsia prowazekii Chernikova.
KEGG pathway rpw00010
Class: Metabolism > Carbohydrate metabolism

Glycolysis is the process of converting glucose into pyruvate and generating small amounts of ATP (energy) and NADH (reducing power). It is a central pathway that produces important precursor metabolites: six-carbon compounds of glucose-6P and fructose-6P and three-carbon compounds of glycerone-P, glyceraldehyde-3P, glycerate-3P, phosphoenolpyruvate, and pyruvate. Acetyl-CoA, another important precursor metabolite, is produced by oxidative decarboxylation of pyruvate. When the enzyme genes of this pathway are examined in completely sequenced genomes, the reaction steps of three-carbon compounds from glycerone-P to pyruvate form a conserved core module, which is found in almost all organisms and which sometimes contains operon structures in bacterial genomes. Gluconeogenesis is a synthesis pathway of glucose from noncarbohydrate precursors. It is essentially a reversal of glycolysis with minor variations of alternative paths.

Modules complete in this genome:
  Pyruvate oxidation, pyruvate => acetyl-CoA (M00307)
